A KEGG organism pathway
Organism: Bidens hawaiensis (Eukaryotes > Plants > Eudicots > Daisy family)
Projected from a reference pathway through KEGG orthologs, so not all of it need apply to this organism.
Only part of this genome's gene assignments is listed here. (part 2 of 5)

[Reaction sequence 12]
3) Isocitrate <=> 2-Oxoglutarate. Isocitrate + NADP+ <=> Oxalosuccinate + NADPH + H+ (R01899, EC 1.1.1.42). Catalysed by isocitrate dehydrogenase: 143575588, 143579039, 143586523, 143622339. Then: Oxalosuccinate <=> 2-Oxoglutarate + CO2 (R00268, EC 1.1.1.42). Catalysed by isocitrate dehydrogenase: 143575588, 143579039, 143586523, 143622339. Alternatively: Isocitrate + NADP+ <=> 2-Oxoglutarate + CO2 + NADPH + H+ (R00267, EC 1.1.1.42). Catalysed by isocitrate dehydrogenase: 143575588, 143579039, 143586523, 143622339. Alternatively: Isocitrate + NAD+ <=> 2-Oxoglutarate + CO2 + NADH + H+ (R00709, EC 1.1.1.41). Catalysed by isocitrate dehydrogenase (NAD+): 143633418.

[Reaction sequence 13 (genes listed for only part of it)]
1) Phosphoenolpyruvate <=> Oxaloacetate. Orthophosphate + Oxaloacetate <=> H2O + Phosphoenolpyruvate + CO2 (R00345, EC 4.1.1.31). Catalysed by phosphoenolpyruvate carboxylase: 143620022.
2) Oxaloacetate <=> L-Aspartate. L-Aspartate + 2-Oxoglutarate <=> Oxaloacetate + L-Glutamate (R00355, EC 2.6.1.1). Catalysed by aspartate aminotransferase, chloroplastic: 143542598.
3) L-Aspartate <=> Oxaloacetate. Reaction R00355 (143542598), as in step 2 of reaction sequence 13.
4) Oxaloacetate <=> (S)-Malate. Reaction R00342 (143557031, 143588731, 143590419, 143593818, 143600542, 143602704), as in step 7 of reaction sequence 9.
5) (S)-Malate <=> Pyruvate. Reaction R00214.
6) Pyruvate <=> L-Alanine. Reaction R00258.
7) L-Alanine <=> Pyruvate. Reaction R00258.
8) Pyruvate <=> Phosphoenolpyruvate. ATP + Pyruvate + Orthophosphate <=> AMP + Phosphoenolpyruvate + Diphosphate (R00206, EC 2.7.9.1). Catalysed by pyruvate, orthophosphate dikinase: 143626238.

[Reaction sequence 14]
1) Lycopene <=> gamma-Carotene (R05341, EC 5.5.1.19). Catalysed by lycopene beta-cyclase: 143542821.
2) gamma-Carotene <=> beta-Carotene (R03824, EC 5.5.1.19). Catalysed by lycopene beta-cyclase: 143542821.
3) beta-Carotene => beta-Cryptoxanthin. beta-Carotene + 2 Reduced ferredoxin + H+ + Oxygen <=> beta-Cryptoxanthin + 2 Oxidized ferredoxin + H2O (R07558, EC 1.14.-.-). Catalysed by beta-ring hydroxylase: 143601757.
4) beta-Cryptoxanthin => Zeaxanthin. beta-Cryptoxanthin + 2 Reduced ferredoxin + H+ + Oxygen <=> Zeaxanthin + 2 Oxidized ferredoxin + H2O (R07559, EC 1.14.-.-). Catalysed by beta-ring hydroxylase: 143601757.

[Reaction sequence 15 (genes listed for only part of it)]
1) IMP <=> N6-(1,2-Dicarboxyethyl)-AMP. Reaction R01135.
2) N6-(1,2-Dicarboxyethyl)-AMP <=> AMP. N6-(1,2-Dicarboxyethyl)-AMP <=> Fumarate + AMP (R01083, EC 4.3.2.2). Catalysed by adenylosuccinate lyase: 143550365.
3) AMP <=> ADP. ATP + AMP <=> 2 ADP (R00127, EC 2.7.4.3). Catalysed by adenylate kinase: 143529853.
4) ADP <=> ATP. ATP + NDP <=> ADP + Nucleoside triphosphate (R00331, EC 2.7.4.6). Catalysed by nucleoside-diphosphate kinase: 143555150.

[Reaction sequence 16]
1) Choline <=> Betaine aldehyde. Choline + Oxygen + 2 Reduced ferredoxin + 2 H+ <=> Betaine aldehyde + 2 H2O + 2 Oxidized ferredoxin (R07409, EC 1.14.15.7). Catalysed by choline monooxygenase: 143619727.
2) Betaine aldehyde <=> Betaine. Betaine aldehyde + NAD+ + H2O <=> Betaine + NADH + 2 H+ (R02565, EC 1.2.1.8). Catalysed by aldehyde dehydrogenase family 7 member A1: 143617587. Alternatively: Betaine aldehyde + NADP+ + H2O <=> Betaine + NADPH + 2 H+ (R02566, EC 1.2.1.8). Catalysed by aldehyde dehydrogenase family 7 member A1: 143617587.

[Reaction sequence 17]
1) Pectin <=> Pectate. Pectin + n H2O <=> n Methanol + Pectate (R02362, EC 3.1.1.11). Catalysed by pectinesterase: 143546280, 143567710, 143568098, 143595359, 143596371, 143604348, 143612402, 143620639, 143628479.
2) Pectate <=> Digalacturonate. Pectate + H2O <=> Digalacturonate + Pectate (R02360, EC 3.2.1.15). Catalysed by polygalacturonase: 143534262, 143538457, 143541887, 143547591, 143600984, 143612190, 143613798, 143626979.
3) Digalacturonate <=> D-Galacturonate. Digalacturonate + H2O <=> 2 D-Galacturonate (R07413, EC 3.2.1.67). Catalysed by galacturan 1,4-alpha-galacturonidase: 143616490.

[Reaction sequence 18 (genes listed for only part of it)]
1) D-Glucose 1-phosphate <=> UDP-glucose. Reaction R00289.
2) UDP-glucose <=> Amylose. UDP-glucose + Amylose <=> UDP + Amylose (R00292, EC 2.4.1.242). Catalysed by granule-bound starch synthase: 143555973.
3) From the substrate of step 1: D-Glucose 1-phosphate <=> ADP-glucose. ATP + D-Glucose 1-phosphate <=> Diphosphate + ADP-glucose (R00948, EC 2.7.7.27). Catalysed by glucose-1-phosphate adenylyltransferase: 143545331, 143594908, 143629798.
4) ADP-glucose <=> Amylose. ADP-glucose + Amylose <=> ADP + Amylose (R02421, EC 2.4.1.21, 2.4.1.242). Catalysed by starch synthase: 143580927, 143592103, 143628326; granule-bound starch synthase: 143555973.
5) Amylose <=> Starch. Reaction R02110.

[Reaction sequence 19 (genes listed for only part of it)]
1) UDP <=> dUDP. Reaction R02018.
2) dUDP <=> dUTP. ATP + dUDP <=> ADP + dUTP (R02331, EC 2.7.4.6). Catalysed by nucleoside-diphosphate kinase: 143555150.
3) dUTP <=> dUMP. Reaction R02100.
4) dUMP <=> dTMP. Reaction R02101 or R06613.
5) dTMP <=> dTDP. ATP + dTMP <=> ADP + dTDP (R02094, EC 2.7.4.9). Catalysed by dTMP kinase: 143558924, 143599735.
6) dTDP <=> dTTP. ATP + dTDP <=> ADP + dTTP (R02093, EC 2.7.4.6). Catalysed by nucleoside-diphosphate kinase: 143555150.

[Reaction sequence 20]
1) D-Mannose <=> D-Mannose 6-phosphate. ATP + D-Mannose <=> ADP + D-Mannose 6-phosphate (R01326, EC 2.7.1.1). Catalysed by hexokinase: 143616455.
2) D-Mannose 6-phosphate <=> D-Mannose 1-phosphate (R01818, EC 5.4.2.8). Catalysed by phosphomannomutase: 143542904, 143545259.
3) D-Mannose 1-phosphate <=> GDP-mannose. GTP + D-Mannose 1-phosphate <=> Diphosphate + GDP-mannose (R00885, EC 2.7.7.13). Catalysed by mannose-1-phosphate guanylyltransferase: 143570505.

[Reaction sequence 21 (genes listed for only part of it)]
1) Nitrate <=> Nitrite. Nitrite + NAD+ + H2O <=> Nitrate + NADH + H+ (R00794, EC 1.7.1.1, 1.7.1.2). Catalysed by nitrate reductase (NAD(P)H): 143539206, 143630070. Alternatively: Nitrite + NADP+ + H2O <=> Nitrate + NADPH + H+ (R00796, EC 1.7.1.2, 1.7.1.3). Catalysed by nitrate reductase (NAD(P)H): 143539206, 143630070.
2) Nitrite <=> Ammonia. Reaction R00790 or R00787 or R00789.

[Reaction sequence 22 (genes listed for only part of it)]
1) Ethanolamine <=> Ethanolamine phosphate. ATP + Ethanolamine <=> ADP + Ethanolamine phosphate (R01468, EC 2.7.1.82). Catalysed by choline/ethanolamine kinase: 143555049.
2) Ethanolamine phosphate <=> CDP-ethanolamine. CTP + Ethanolamine phosphate <=> Diphosphate + CDP-ethanolamine (R02038, EC 2.7.7.14). Catalysed by ethanolamine-phosphate cytidylyltransferase: 143548777.
3) CDP-ethanolamine <=> Phosphatidylethanolamine. Reaction R02057.

[Reaction sequence 23 (genes listed for only part of it)]
1) Octanoyl-[acp] <=> [Lipoyl-carrier protein E2]-N6-octanoyl-L-lysine. Octanoyl-[acp] + Lipoyl-carrier protein E2 <=> [Lipoyl-carrier protein E2]-N6-octanoyl-L-lysine + Acyl-carrier protein (R12427, EC 2.3.1.181). Catalysed by lipoyl(octanoyl) transferase: 143612868.
2) [Lipoyl-carrier protein E2]-N6-octanoyl-L-lysine <=> Enzyme N6-(dihydrolipoyl)lysine. Reaction R12423.
3) From the substrate of step 1: Octanoyl-[acp] <=> [Glycine cleavage system H]-N6-octanoyl-L-lysine. Octanoyl-[acp] + Glycine cleavage system H <=> [Glycine cleavage system H]-N6-octanoyl-L-lysine + Acyl-carrier protein (R12428, EC 2.3.1.181). Catalysed by lipoyl(octanoyl) transferase: 143612868; lipoyl(octanoyl) transferase 2: 143620150.
4) [Glycine cleavage system H]-N6-octanoyl-L-lysine <=> Dihydrolipoylprotein. Reaction R12424.

[Reaction sequence 24 (genes listed for only part of it)]
1) UDP-glucose <=> UDP-glucuronate. Reaction R00286.
2) UDP-glucuronate <=> UDP-D-xylose. UDP-glucuronate <=> UDP-D-xylose + CO2 (R01384, EC 4.1.1.35). Catalysed by UDP-glucuronate decarboxylase: 143548408; UDP-apiose/xylose synthase: 143537121, 143583711.
3) UDP-D-xylose <=> UDP-L-arabinose. UDP-L-arabinose <=> UDP-D-xylose (R01473, EC 5.1.3.5). Catalysed by UDP-arabinose 4-epimerase: 143550474.

[Reaction sequence 25 (genes listed for only part of it)]
1) beta-D-Glucose 6-phosphate <=> D-Glucono-1,5-lactone 6-phosphate. Reaction R02736 (143534562), as in step 1 of reaction sequence 11. Alternatively: Reaction R10907 (143534562), as in step 1 of reaction sequence 11.
2) D-Glucono-1,5-lactone 6-phosphate <=> 6-Phospho-D-gluconate. Reaction R02035 (143595289, 143599688), as in step 2 of reaction sequence 11.
3) 6-Phospho-D-gluconate <=> D-Ribulose 5-phosphate. Reaction R01528 (143549646), as in step 3 of reaction sequence 11. Alternatively: Reaction R10221 (143549646), as in step 3 of reaction sequence 11.
4) D-Ribulose 5-phosphate <=> D-Xylulose 5-phosphate. Reaction R01529.
5) From the product of step 3: D-Ribulose 5-phosphate <=> D-Ribose 5-phosphate. Reaction R01056.
6) D-Ribose 5-phosphate + D-Xylulose 5-phosphate <=> Sedoheptulose 7-phosphate + D-Glyceraldehyde 3-phosphate. Sedoheptulose 7-phosphate + D-Glyceraldehyde 3-phosphate <=> D-Ribose 5-phosphate + D-Xylulose 5-phosphate (R01641, EC 2.2.1.1). Catalysed by transketolase: 143595789.
7) Sedoheptulose 7-phosphate + D-Glyceraldehyde 3-phosphate <=> D-Erythrose 4-phosphate + D-Fructose 6-phosphate. Reaction R08575.
8) D-Erythrose 4-phosphate + D-Xylulose 5-phosphate <=> D-Fructose 6-phosphate + D-Glyceraldehyde 3-phosphate. D-Fructose 6-phosphate + D-Glyceraldehyde 3-phosphate <=> D-Erythrose 4-phosphate + D-Xylulose 5-phosphate (R01067, EC 2.2.1.1). Catalysed by transketolase: 143595789.
9) D-Fructose 6-phosphate <=> alpha-D-Glucose 6-phosphate. Reaction R13199 (143554947), as in step 2 of reaction sequence 4.
10) alpha-D-Glucose 6-phosphate <=> beta-D-Glucose 6-phosphate (R02739, EC 5.3.1.9). Catalysed by glucose-6-phosphate isomerase: 143554947.

[Reaction sequence 26 (genes listed for only part of it)]
1) ADP <=> dADP. Reaction R02017.
2) dADP <=> dATP. ATP + dADP <=> ADP + dATP (R01137, EC 2.7.4.6). Catalysed by nucleoside-diphosphate kinase: 143555150.
3) New starting compound: GDP <=> dGDP. Reaction R02019.
4) dGDP <=> dGTP. ATP + dGDP <=> ADP + dGTP (R01857, EC 2.7.4.6). Catalysed by nucleoside-diphosphate kinase: 143555150.
5) New starting compound: CDP <=> dCDP. Reaction R02024.
6) dCDP <=> dCTP. ATP + dCDP <=> ADP + dCTP (R02326, EC 2.7.4.6). Catalysed by nucleoside-diphosphate kinase: 143555150.
7) New starting compound: UDP <=> dUDP. Reaction R02018.
8) dUDP <=> dUTP. Reaction R02331 (143555150), as in step 2 of reaction sequence 19.

[Reaction sequence 27 (genes listed for only part of it)]
1) L-Tyrosine <=> 3-(4-Hydroxyphenyl)pyruvate. L-Tyrosine + 2-Oxoglutarate <=> 3-(4-Hydroxyphenyl)pyruvate + L-Glutamate (R00734, EC 2.6.1.1). Catalysed by aspartate aminotransferase, chloroplastic: 143542598.
2) 3-(4-Hydroxyphenyl)pyruvate <=> Homogentisate. Reaction R02521.
3) Homogentisate <=> 4-Maleylacetoacetate. Homogentisate + Oxygen <=> 4-Maleylacetoacetate (R02519, EC 1.13.11.5). Catalysed by homogentisate 1,2-dioxygenase: 143553934.
4) 4-Maleylacetoacetate <=> 4-Fumarylacetoacetate (R03181, EC 5.2.1.2). Catalysed by maleylacetoacetate isomerase: 143537560, 143567812, 143570020, 143571143, 143597240, 143597241, 143621374, 143631932, 143631933.
5) 4-Fumarylacetoacetate <=> Acetoacetate + Fumarate. Acetoacetate + Fumarate <=> 4-Fumarylacetoacetate + H2O (R01364, EC 3.7.1.2). Catalysed by fumarylacetoacetase: 143624159.

[Reaction sequence 28 (genes listed for only part of it)]
1) D-Fructose 6-phosphate <=> D-Mannose 6-phosphate. Reaction R00772.
2) D-Mannose 6-phosphate <=> D-Mannose 1-phosphate. Reaction R01818 (143542904, 143545259), as in step 2 of reaction sequence 20.
3) D-Mannose 1-phosphate <=> GDP-mannose. Reaction R00885 (143570505), as in step 3 of reaction sequence 20.
4) GDP-mannose <=> GDP-L-galactose. Reaction R00889.
5) GDP-L-galactose <=> beta-L-Galactose 1-phosphate. Reaction R07678.
6) beta-L-Galactose 1-phosphate <=> L-Galactose. beta-L-Galactose 1-phosphate + H2O <=> L-Galactose + Orthophosphate (R07674, EC 3.1.3.93). Catalysed by inositol-phosphate phosphatase / L-galactose 1-phosphate phosphatase: 143601546.
7) L-Galactose <=> L-Galactono-1,4-lactone. Reaction R07675.
8) L-Galactono-1,4-lactone <=> Ascorbate. L-Galactono-1,4-lactone + 2 Ferricytochrome c <=> Ascorbate + 2 Ferrocytochrome c + 2 H+ (R00640, EC 1.3.2.3). Catalysed by L-galactono-1,4-lactone dehydrogenase: 143588395.

[Reaction sequence 29 (genes listed for only part of it)]
1) (6Z,9Z,12Z,15Z,18Z,21Z)-Tetracosahexaenoyl-CoA => (2E,6Z,9Z,12Z,15Z,18Z,21Z)-Tetracosaheptaenoyl-CoA. (6Z,9Z,12Z,15Z,18Z,21Z)-Tetracosahexaenoyl-CoA + Oxygen <=> (2E,6Z,9Z,12Z,15Z,18Z,21Z)-Tetracosaheptaenoyl-CoA + Hydrogen peroxide (R07934, EC 1.3.3.6). Catalysed by acyl-CoA oxidase: 143596285, 143617073, 143620552.
2) (2E,6Z,9Z,12Z,15Z,18Z,21Z)-Tetracosaheptaenoyl-CoA => (3R,6Z,9Z,12Z,15Z,18Z,21Z)-3-Hydroxytetracosahexaenoyl-CoA. Reaction R07935.
3) (3R,6Z,9Z,12Z,15Z,18Z,21Z)-3-Hydroxytetracosahexaenoyl-CoA => (6Z,9Z,12Z,15Z,18Z,21Z)-3-Oxotetracosahexaenoyl-CoA. Reaction R07936.
4) (6Z,9Z,12Z,15Z,18Z,21Z)-3-Oxotetracosahexaenoyl-CoA => (4Z,7Z,10Z,13Z,16Z,19Z)-Docosahexaenoyl-CoA. (4Z,7Z,10Z,13Z,16Z,19Z)-Docosahexaenoyl-CoA + Acetyl-CoA <=> CoA + (6Z,9Z,12Z,15Z,18Z,21Z)-3-Oxotetracosahexaenoyl-CoA (R07937, EC 2.3.1.16). Catalysed by acetyl-CoA acyltransferase 1: 143543403.
5) New starting compound: (6Z,9Z,12Z,15Z,18Z)-Tetracosapentaenoyl-CoA => (2E,6Z,9Z,12Z,15Z,18Z)-Tetracosahexaenoyl-CoA. (6Z,9Z,12Z,15Z,18Z)-Tetracosapentaenoyl-CoA + Oxygen <=> (2E,6Z,9Z,12Z,15Z,18Z)-Tetracosahexaenoyl-CoA + Hydrogen peroxide (R07950, EC 1.3.3.6). Catalysed by acyl-CoA oxidase: 143596285, 143617073, 143620552.
6) (2E,6Z,9Z,12Z,15Z,18Z)-Tetracosahexaenoyl-CoA => (3R,6Z,9Z,12Z,15Z,18Z)-3-Hydroxytetracosapentaenoyl-CoA. Reaction R07951.
7) (3R,6Z,9Z,12Z,15Z,18Z)-3-Hydroxytetracosapentaenoyl-CoA => (6Z,9Z,12Z,15Z,18Z)-3-Oxotetracosapentaenoyl-CoA. Reaction R07952.
8) (6Z,9Z,12Z,15Z,18Z)-3-Oxotetracosapentaenoyl-CoA => (4Z,7Z,10Z,13Z,16Z)-Docosapentaenoyl-CoA. (4Z,7Z,10Z,13Z,16Z)-Docosapentaenoyl-CoA + Acetyl-CoA <=> CoA + (6Z,9Z,12Z,15Z,18Z)-3-Oxotetracosapentaenoyl-CoA (R07953, EC 2.3.1.16). Catalysed by acetyl-CoA acyltransferase 1: 143543403.

[Reaction sequence 30 (genes listed for only part of it)]
1) sn-Glycerol 3-phosphate <=> 1-Acyl-sn-glycerol 3-phosphate. sn-Glycerol 3-phosphate + Acyl-CoA <=> 1-Acyl-sn-glycerol 3-phosphate + CoA (R00851, EC 2.3.1.15). Catalysed by glycerol-3-phosphate acyltransferase: 143563157.
2) 1-Acyl-sn-glycerol 3-phosphate <=> Phosphatidate. Phosphatidate + CoA <=> 1-Acyl-sn-glycerol 3-phosphate + Acyl-CoA (R02241, EC 2.3.1.51). Catalysed by lysocardiolipin and lysophospholipid acyltransferase: 143530946, 143547887, 143602545; lysophospholipid acyltransferase: 143611939, 143619359, 143636561.
3) Phosphatidate <=> 1,2-Diacyl-sn-glycerol. Phosphatidate + H2O <=> 1,2-Diacyl-sn-glycerol + Orthophosphate (R02239, EC 3.1.3.4). Catalysed by phosphatidate phosphatase LPIN: 143577887.
4) 1,2-Diacyl-sn-glycerol <=> Triacylglycerol. Reaction R02251.

[Reaction sequence 31 (genes listed for only part of it)]
1) GTP <=> (8S)-3',8-Cyclo-7,8-dihydroguanosine 5'-triphosphate. Reaction R09394.
2) (8S)-3',8-Cyclo-7,8-dihydroguanosine 5'-triphosphate <=> Precursor Z. Reaction R11372.
3) Precursor Z <=> Molybdopterin. Precursor Z + 2 Thiocarboxy-[sulfur-carrier protein] <=> Molybdopterin + 2 Sulfur-carrier protein (R09395, EC 2.8.1.12). Catalysed by molybdopterin synthase catalytic subunit: 143534467.
4) Molybdopterin <=> Adenylated molybdopterin. ATP + Molybdopterin <=> Diphosphate + Adenylated molybdopterin (R09726, EC 2.7.7.75). Catalysed by gephyrin: 143611222.
5) Adenylated molybdopterin <=> Molybdoenzyme molybdenum cofactor. Adenylated molybdopterin + Molybdate <=> Molybdoenzyme molybdenum cofactor + AMP + H2O (R09735, EC 2.10.1.1). Catalysed by gephyrin: 143611222.

[Reaction sequence 32 (genes listed for only part of it)]
1) L-Tryptophan <=> Tryptamine. L-Tryptophan <=> Tryptamine + CO2 (R00685, EC 4.1.1.105, 4.1.1.28). Catalysed by aromatic-L-amino-acid/L-tryptophan decarboxylase: 143600992.
2) Tryptamine <=> Serotonin. Reaction R12659.
3) Serotonin <=> N-Acetylserotonin. Acetyl-CoA + Serotonin <=> CoA + N-Acetylserotonin (R02911, EC 2.3.1.87). Catalysed by aralkylamine N-acetyltransferase: 143532385.
4) N-Acetylserotonin <=> Melatonin. S-Adenosyl-L-methionine + N-Acetylserotonin <=> S-Adenosyl-L-homocysteine + Melatonin (R03130, EC 2.1.1.4). Catalysed by caffeic acid 3-O-methyltransferase / acetylserotonin O-methyltransferase / flavone 3'-O-methyltransferase: 143605202, 143606465, 143627344, 143633395, 143637379; acetylserotonin O-methyltransferase, plant: 143539836, 143539837.

[Reaction sequence 33 (genes listed for only part of it)]
1) 3-Phospho-D-glycerate <=> 3-Phosphonooxypyruvate. 3-Phospho-D-glycerate + NAD+ <=> 3-Phosphonooxypyruvate + NADH + H+ (R01513, EC 1.1.1.95). Catalysed by D-3-phosphoglycerate dehydrogenase / 2-oxoglutarate reductase: 143548117.
2) 3-Phosphonooxypyruvate <=> O-Phospho-L-serine. O-Phospho-L-serine + 2-Oxoglutarate <=> 3-Phosphonooxypyruvate + L-Glutamate (R04173, EC 2.6.1.52). Catalysed by phosphoserine aminotransferase: 143573618.
3) O-Phospho-L-serine <=> L-Serine. Reaction R00582.

[Reaction sequence 34 (genes listed for only part of it)]
1) 1-Phosphatidyl-D-myo-inositol <=> 1-Phosphatidyl-1D-myo-inositol 4-phosphate. Reaction R03361.
2) 1-Phosphatidyl-1D-myo-inositol 4-phosphate <=> 1-Phosphatidyl-D-myo-inositol 4,5-bisphosphate. ATP + 1-Phosphatidyl-1D-myo-inositol 4-phosphate <=> ADP + 1-Phosphatidyl-D-myo-inositol 4,5-bisphosphate (R03469, EC 2.7.1.68). Catalysed by 1-phosphatidylinositol-4-phosphate 5-kinase: 143618943.
3) 1-Phosphatidyl-D-myo-inositol 4,5-bisphosphate <=> D-myo-Inositol 1,4,5-trisphosphate. 1-Phosphatidyl-D-myo-inositol 4,5-bisphosphate + H2O <=> D-myo-Inositol 1,4,5-trisphosphate + 1,2-Diacyl-sn-glycerol (R03435, EC 3.1.4.11). Catalysed by phosphatidylinositol phospholipase C, delta: 143592697, 143593723.
4) D-myo-Inositol 1,4,5-trisphosphate <=> 1D-myo-Inositol 1,3,4,5-tetrakisphosphate. Reaction R03433.

[Reaction sequence 35 (genes listed for only part of it)]
1) Choline <=> Choline phosphate. ATP + Choline <=> ADP + Choline phosphate (R01021, EC 2.7.1.32). Catalysed by choline/ethanolamine kinase: 143555049.
2) Choline phosphate <=> CDP-choline. CTP + Choline phosphate <=> Diphosphate + CDP-choline (R01890, EC 2.7.7.15). Catalysed by choline-phosphate cytidylyltransferase: 143553395, 143561303.
3) CDP-choline <=> Phosphatidylcholine. Reaction R01321.

[Reaction sequence 36 (genes listed for only part of it)]
1) Lycopene <=> delta-Carotene. Reaction R06963.
2) delta-Carotene <=> alpha-Carotene (R06962, EC 5.5.1.19). Catalysed by lycopene beta-cyclase: 143542821.
3) alpha-Carotene <=> Zeinoxanthin. alpha-Carotene + 2 Reduced ferredoxin + H+ + Oxygen <=> Zeinoxanthin + 2 Oxidized ferredoxin + H2O (R07530, EC 1.14.-.-). Catalysed by beta-ring hydroxylase: 143601757.
4) Zeinoxanthin <=> Lutein. Reaction R07531.

[Reaction sequence 37 (genes listed for only part of it)]
1) Violaxanthin <=> Antheraxanthin. Violaxanthin + Ascorbate <=> Antheraxanthin + Dehydroascorbate + H2O (R07178, EC 1.23.5.1). Catalysed by violaxanthin de-epoxidase: 143547539.
2) Antheraxanthin <=> Zeaxanthin. Antheraxanthin + Ascorbate <=> Zeaxanthin + Dehydroascorbate + H2O (R07179, EC 1.23.5.1). Catalysed by violaxanthin de-epoxidase: 143547539.
3) Zeaxanthin <=> Antheraxanthin. Reaction R06946.
4) Antheraxanthin <=> Violaxanthin. Reaction R06947.

[Further reactions]
trans-Hex-2-enoyl-CoA <=> Hexanoyl-CoA. trans-Hex-2-enoyl-CoA + NADPH + H+ <=> Hexanoyl-CoA + NADP+ (R06985, EC 1.3.1.38). Catalysed by mitochondrial enoyl-[acyl-carrier protein] reductase / trans-2-enoyl-CoA reductase: 143613454.
trans-Oct-2-enoyl-CoA <=> Octanoyl-CoA. Octanoyl-CoA + NADP+ <=> trans-Oct-2-enoyl-CoA + NADPH + H+ (R03776, EC 1.3.1.38). Catalysed by mitochondrial enoyl-[acyl-carrier protein] reductase / trans-2-enoyl-CoA reductase: 143613454.
trans-Dec-2-enoyl-CoA <=> Decanoyl-CoA. Decanoyl-CoA + NADP+ <=> trans-Dec-2-enoyl-CoA + NADPH + H+ (R04753, EC 1.3.1.38). Catalysed by mitochondrial enoyl-[acyl-carrier protein] reductase / trans-2-enoyl-CoA reductase: 143613454.
2-trans-Dodecenoyl-CoA <=> Lauroyl-CoA. Lauroyl-CoA + NADP+ <=> 2-trans-Dodecenoyl-CoA + NADPH + H+ (R03856, EC 1.3.1.38). Catalysed by mitochondrial enoyl-[acyl-carrier protein] reductase / trans-2-enoyl-CoA reductase: 143613454.
trans-Tetradec-2-enoyl-CoA <=> Tetradecanoyl-CoA. Tetradecanoyl-CoA + NADP+ <=> trans-Tetradec-2-enoyl-CoA + NADPH + H+ (R03989, EC 1.3.1.38). Catalysed by mitochondrial enoyl-[acyl-carrier protein] reductase / trans-2-enoyl-CoA reductase: 143613454.
trans-Hexadec-2-enoyl-CoA <=> Palmitoyl-CoA. Palmitoyl-CoA + NADP+ <=> trans-Hexadec-2-enoyl-CoA + NADPH + H+ (R01278, EC 1.3.1.38). Catalysed by mitochondrial enoyl-[acyl-carrier protein] reductase / trans-2-enoyl-CoA reductase: 143613454.
(S)-2,3-Epoxysqualene <=> Cycloartenol (R03200, EC 5.4.99.8). Catalysed by cycloartenol synthase: 143570044.
Obtusifoliol <=> 4alpha-Methyl-5alpha-ergosta-8,14,24(28)-trien-3beta-ol. Obtusifoliol + 3 [Reduced NADPH---hemoprotein reductase] + 3 Oxygen <=> 4alpha-Methyl-5alpha-ergosta-8,14,24(28)-trien-3beta-ol + Formate + 3 [Oxidized NADPH---hemoprotein reductase] + 4 H2O (R05731, EC 1.14.14.154). Catalysed by sterol 14alpha-demethylase: 143535108.
Isofucosterol <=> beta-Sitosterol. Isofucosterol + NADPH + H+ <=> beta-Sitosterol + NADP+ (R07488, EC 1.3.1.-). Catalysed by Delta24-sterol reductase: 143585718.
24-Methylenecholesterol <=> Campesterol. 24-Methylenecholesterol + NADPH + H+ <=> Campesterol + NADP+ (R07493, EC 1.3.1.-). Catalysed by Delta24-sterol reductase: 143585718.
Acetyl-CoA <=> Malonyl-CoA. ATP + Acetyl-CoA + HCO3- <=> ADP + Orthophosphate + Malonyl-CoA (R00742, EC 6.4.1.2). Catalysed by acetyl-CoA carboxylase biotin carboxyl carrier protein: 143558507.
3-Hydroxypropionyl-CoA <=> Propenoyl-CoA. 3-Hydroxypropionyl-CoA <=> Propenoyl-CoA + H2O (R03045, EC 4.2.1.17). Catalysed by enoyl-CoA hydratase: 143573218.
Lanosterol <=> 4,4-Dimethyl-5alpha-cholesta-8,14,24-trien-3beta-ol. Lanosterol + 3 [Reduced NADPH---hemoprotein reductase] + 3 Oxygen <=> 4,4-Dimethyl-5alpha-cholesta-8,14,24-trien-3beta-ol + Formate + 3 [Oxidized NADPH---hemoprotein reductase] + 4 H2O (R05640, EC 1.14.14.154). Catalysed by sterol 14alpha-demethylase: 143535108.
Zymosterol <=> 5alpha-Cholest-8-en-3beta-ol. Zymosterol + NADPH + H+ <=> 5alpha-Cholest-8-en-3beta-ol + NADP+ (R07498, EC 1.3.1.72). Catalysed by Delta24-sterol reductase: 143585718.
(9Z,12Z,15Z)-Octadecatrienoic acid <=> 13(S)-HPOT. (9Z,12Z,15Z)-Octadecatrienoic acid + Oxygen <=> 13(S)-HPOT (R07869, EC 1.13.11.12). Catalysed by lipoxygenase: 143542424, 143543604, 143546600.
OPC8-CoA <=> trans-2-Enoyl-OPC8-CoA. OPC8-CoA + FAD <=> trans-2-Enoyl-OPC8-CoA + FADH2 (R07888, EC 1.3.3.6). Catalysed by acyl-CoA oxidase: 143596285, 143617073, 143620552.
3-Oxo-OPC8-CoA <=> OPC6-CoA. OPC6-CoA + Acetyl-CoA <=> CoA + 3-Oxo-OPC8-CoA (R07891, EC 2.3.1.16). Catalysed by acetyl-CoA acyltransferase 1: 143543403.
OPC6-CoA <=> trans-2-Enoyl-OPC6-CoA. OPC6-CoA + FAD <=> trans-2-Enoyl-OPC6-CoA + FADH2 (R07892, EC 1.3.3.6). Catalysed by acyl-CoA oxidase: 143596285, 143617073, 143620552.
3-Oxo-OPC6-CoA <=> OPC4-CoA. OPC4-CoA + Acetyl-CoA <=> CoA + 3-Oxo-OPC6-CoA (R07895, EC 2.3.1.16). Catalysed by acetyl-CoA acyltransferase 1: 143543403.
OPC4-CoA <=> trans-2-Enoyl-OPC4-CoA. OPC4-CoA + FAD <=> trans-2-Enoyl-OPC4-CoA + FADH2 (R07896, EC 1.3.3.6). Catalysed by acyl-CoA oxidase: 143596285, 143617073, 143620552.
3-Oxo-OPC4-CoA <=> (+)-7-Isojasmonic acid CoA. (+)-7-Isojasmonic acid CoA + Acetyl-CoA <=> CoA + 3-Oxo-OPC4-CoA (R07899, EC 2.3.1.16). Catalysed by acetyl-CoA acyltransferase 1: 143543403.
(GlcNAc)2 (Man)1 (PP-Dol)1 <=> (GlcNAc)2 (Man)2 (PP-Dol)1. GDP-D-mannose + G00003 <=> GDP + G00004 (R05973, EC 2.4.1.132). Catalysed by alpha-1,3/alpha-1,6-mannosyltransferase: 143605150, 143619961.
(GlcNAc)2 (Man)2 (PP-Dol)1 <=> (GlcNAc)2 (Man)3 (PP-Dol)1. GDP-D-mannose + G00004 <=> GDP + G00005 (R06238, EC 2.4.1.257). Catalysed by alpha-1,3/alpha-1,6-mannosyltransferase: 143605150, 143619961.
(GlcNAc)2 (Man)3 (PP-Dol)1 <=> (GlcNAc)2 (Man)4 (PP-Dol)1. G00005 + GDP-D-mannose <=> G10526 + GDP (R06127, EC 2.4.1.131). Catalysed by alpha-1,2-mannosyltransferase: 143576577.
(GlcNAc)2 (Man)4 (PP-Dol)1 <=> (GlcNAc)2 (Man)5 (PP-Dol)1. G10526 + GDP-D-mannose <=> G00006 + GDP (R06128, EC 2.4.1.131). Catalysed by alpha-1,2-mannosyltransferase: 143576577.
(GlcNAc)2 (Man)5 (PP-Dol)1 <=> (GlcNAc)2 (Man)6 (PP-Dol)1. Dolichyl phosphate D-mannose + G00006 <=> Dolichyl phosphate + G10595 (R06258, EC 2.4.1.258). Catalysed by alpha-1,3-mannosyltransferase: 143553819, 143586498.
Dolichyl phosphate <=> Dolichyl beta-D-glucosyl phosphate. UDP-glucose + Dolichyl phosphate <=> UDP + Dolichyl beta-D-glucosyl phosphate (R01005, EC 2.4.1.117). Catalysed by dolichyl-phosphate beta-glucosyltransferase: 143558716.
(Glc)1 (GlcNAc)2 (Man)9 (PP-Dol)1 <=> (Glc)2 (GlcNAc)2 (Man)9 (PP-Dol)1. Dolichyl D-glucosyl phosphate + G10598 <=> Dolichyl phosphate + G10599 (R06263, EC 2.4.1.265). Catalysed by alpha-1,3-glucosyltransferase: 143573441, 143581062.
Citrate <=> Acetyl-CoA. ATP + Citrate + CoA <=> ADP + Orthophosphate + Acetyl-CoA + Oxaloacetate (R00352, EC 2.3.3.8). Catalysed by ATP citrate (pro-S)-lyase: 143558428.
2-Oxoglutarate <=> L-Glutamate. L-Glutamate + NADP+ + H2O <=> 2-Oxoglutarate + Ammonia + NADPH + H+ (R00248, EC 1.4.1.3, 1.4.1.4). Catalysed by glutamate dehydrogenase (NAD(P)+): 143542726; glutamate dehydrogenase (NADP+): 143534355.
CO2 + D-Ribulose 1,5-bisphosphate <=> 3-Phospho-D-glycerate. D-Ribulose 1,5-bisphosphate + CO2 + H2O <=> 2 3-Phospho-D-glycerate (R00024, EC 4.1.1.39). Catalysed by ribulose-bisphosphate carboxylase large chain: 143583404; ribulose-bisphosphate carboxylase small chain: 143545752, 143568422, 143571566.
GTP <=> Formamidopyrimidine nucleoside triphosphate. GTP + H2O <=> Formamidopyrimidine nucleoside triphosphate (R00428, EC 3.5.4.16). Catalysed by GTP cyclohydrolase IA: 143583311, 143604264.
Formamidopyrimidine nucleoside triphosphate <=> 2,5-Diaminopyrimidine nucleoside triphosphate. Formamidopyrimidine nucleoside triphosphate + H2O <=> 2,5-Diaminopyrimidine nucleoside triphosphate + Formate (R05046, EC 3.5.4.16). Catalysed by GTP cyclohydrolase IA: 143583311, 143604264.
2,5-Diaminopyrimidine nucleoside triphosphate <=> 2,5-Diamino-6-(5'-triphosphoryl-3',4'-trihydroxy-2'-oxopentyl)-amino-4-oxopyrimidine (R05048, EC 3.5.4.16). Catalysed by GTP cyclohydrolase IA: 143583311, 143604264.
2,5-Diamino-6-(5'-triphosphoryl-3',4'-trihydroxy-2'-oxopentyl)-amino-4-oxopyrimidine <=> 7,8-Dihydroneopterin 3'-triphosphate. 7,8-Dihydroneopterin 3'-triphosphate + H2O <=> 2,5-Diamino-6-(5'-triphosphoryl-3',4'-trihydroxy-2'-oxopentyl)-amino-4-oxopyrimidine (R04639, EC 3.5.4.16). Catalysed by GTP cyclohydrolase IA: 143583311, 143604264.
7,8-Dihydroneopterin 3'-triphosphate <=> 7,8-Dihydroneopterin. 7,8-Dihydroneopterin 3'-triphosphate + 3 H2O <=> 7,8-Dihydroneopterin + 3 Orthophosphate (R04620, EC 3.1.3.1). Catalysed by alkaline phosphatase D: 143617534.
5'-Methylthioadenosine <=> 5-Methylthio-D-ribose. 5'-Methylthioadenosine + H2O <=> Adenine + 5-Methylthio-D-ribose (R01401, EC 3.2.2.16). Catalysed by 5'-methylthioadenosine nucleosidase: 143577746, 143578570.
5-Methylthio-D-ribose <=> S-Methyl-5-thio-D-ribose 1-phosphate. ATP + 5-Methylthio-D-ribose <=> ADP + S-Methyl-5-thio-D-ribose 1-phosphate (R04143, EC 2.7.1.100). Catalysed by 5-methylthioribose kinase: 143602342.
S-Methyl-5-thio-D-ribose 1-phosphate <=> S-Methyl-5-thio-D-ribulose 1-phosphate (R04420, EC 5.3.1.23). Catalysed by methylthioribose-1-phosphate isomerase: 143568066.
2,3-Dimethyl-5-phytylquinol <=> gamma-Tocopherol (R07502, EC 5.5.1.24). Catalysed by tocopherol cyclase: 143568543, 143593324.
2-Methyl-6-phytylquinol <=> delta-Tocopherol (R07503, EC 5.5.1.24). Catalysed by tocopherol cyclase: 143568543, 143593324.
6-Geranylgeranyl-2,3-dimethylbenzene-1,4-diol <=> gamma-Tocotrienol. gamma-Tocotrienol <=> 6-Geranylgeranyl-2,3-dimethylbenzene-1,4-diol (R10624, EC 5.5.1.24). Catalysed by tocopherol cyclase: 143568543, 143593324.

Name of this pathway: Metabolic pathways - Bidens hawaiensis
KEGG pathway bhw01100
